Citrate cycle (TCA cycle) in an organism or community that the file does not name
Subsystem of bin31.fa_assembly.RAST.mdl (vicru93/Community-scale-metabolic-modelling-in-AD), a genome-scale metabolic model of an organism or community that the file does not name. It holds 6 reactions and 28 genes.
The model file names no subsystems; reactions are grouped by the subsystem or pathway that their identifiers have in BiGG, VMH, KEGG or MetaCyc, so a group may be only a fragment of its pathway.

1. Pyruvate:carbon-dioxide ligase (ADP-forming) (rxn00250_c0), EC 6.4.1.1
   ATP + Pyruvate + H2CO3 ⇌ ADP + Phosphate + Oxaloacetate + H+  (cytosol)
   Genes: bin31.fa_assembly.RAST.CDS.1663_mRNA and bin31.fa_assembly.RAST.CDS.1663 and bin31.fa_assembly.RAST.CDS.854 and bin31.fa_assembly.RAST.CDS.854_mRNA
   Rhea 20847, 20845; KEGG R00344; MetaNetX MNXR102391

2. (S)-malate:NAD+ oxidoreductase (rxn00248_c0), EC 1.1.1.37, 1.1.1.299
   NAD + L-Malate ⇌ NADH + Oxaloacetate + H+  (cytosol)
   Genes: bin31.fa_assembly.RAST.CDS.2234 and bin31.fa_assembly.RAST.CDS.2131 and bin31.fa_assembly.RAST.CDS.2131_mRNA and bin31.fa_assembly.RAST.CDS.2234_mRNA
   Rhea 21435; KEGG R00342; MetaNetX MNXR101439

3. acetyl-CoA:oxaloacetate C-acetyltransferase (thioester-hydrolysing) (rxn00256_c0), EC 2.3.3.16, 4.1.3.7, 2.3.3.3, 2.3.3.1
   H2O + Acetyl-CoA + Oxaloacetate → CoA + H+ + Citrate  (cytosol)
   Genes: bin31.fa_assembly.RAST.CDS.1344_mRNA and bin31.fa_assembly.RAST.CDS.1344
   Rhea 16846, 16848; KEGG R00351; MetaNetX MNXR96920

4. Succinate:CoA ligase (ADP-forming) (rxn00285_c0), EC 6.2.1.5
   ATP + CoA + Succinate ⇌ ADP + Phosphate + Succinyl-CoA  (cytosol)
   Genes: bin31.fa_assembly.RAST.CDS.1278 and bin31.fa_assembly.RAST.CDS.1278_mRNA and bin31.fa_assembly.RAST.CDS.740 and bin31.fa_assembly.RAST.CDS.740_mRNA
   Rhea 17664; KEGG R00405; MetaNetX MNXR104635

5. (S)-malate hydro-lyase (fumarate-forming) (rxn00799_c0), EC 4.2.1.2
   L-Malate ⇌ H2O + Fumarate  (cytosol)
   Genes: (bin31.fa_assembly.RAST.CDS.489 and bin31.fa_assembly.RAST.CDS.489_mRNA) or bin31.fa_assembly.RAST.CDS.553 or (bin31.fa_assembly.RAST.CDS.745 and bin31.fa_assembly.RAST.CDS.1343 and bin31.fa_assembly.RAST.CDS.1254)
   Rhea 12463; KEGG R01082; MetaNetX MNXR99705

6. 2-oxoglutarate:ferredoxin oxidoreductase (decarboxylating) (rxn14048_c0), EC 1.2.7.3
   CoA + 2-Oxoglutarate + 2 Oxidizedferredoxin → CO2 + H+ + Succinyl-CoA + 2 Reducedferredoxin  (cytosol)
   Genes: bin31.fa_assembly.RAST.CDS.739 and bin31.fa_assembly.RAST.CDS.737 and bin31.fa_assembly.RAST.CDS.466 and bin31.fa_assembly.RAST.CDS.464 and bin31.fa_assembly.RAST.CDS.463 and bin31.fa_assembly.RAST.CDS.462 and bin31.fa_assembly.RAST.CDS.465 and bin31.fa_assembly.RAST.CDS.738
   KEGG R01197; MetaNetX MNXR106859

Genes: bin31.fa_assembly.RAST.CDS.1663_mRNA, bin31.fa_assembly.RAST.CDS.1663, bin31.fa_assembly.RAST.CDS.854, bin31.fa_assembly.RAST.CDS.854_mRNA, bin31.fa_assembly.RAST.CDS.2234, bin31.fa_assembly.RAST.CDS.2131, bin31.fa_assembly.RAST.CDS.2131_mRNA, bin31.fa_assembly.RAST.CDS.2234_mRNA, bin31.fa_assembly.RAST.CDS.1278, bin31.fa_assembly.RAST.CDS.1278_mRNA, bin31.fa_assembly.RAST.CDS.740, bin31.fa_assembly.RAST.CDS.740_mRNA, bin31.fa_assembly.RAST.CDS.489, bin31.fa_assembly.RAST.CDS.489_mRNA, bin31.fa_assembly.RAST.CDS.553, bin31.fa_assembly.RAST.CDS.745, bin31.fa_assembly.RAST.CDS.1343, bin31.fa_assembly.RAST.CDS.1254, bin31.fa_assembly.RAST.CDS.1344_mRNA, bin31.fa_assembly.RAST.CDS.1344, bin31.fa_assembly.RAST.CDS.739, bin31.fa_assembly.RAST.CDS.737, bin31.fa_assembly.RAST.CDS.466, bin31.fa_assembly.RAST.CDS.464, bin31.fa_assembly.RAST.CDS.463, bin31.fa_assembly.RAST.CDS.462, bin31.fa_assembly.RAST.CDS.465, bin31.fa_assembly.RAST.CDS.738